A KEGG organism pathway
Organism: Streptococcus pneumoniae SPN994039 (serotype 3) (Prokaryotes > Bacteria > Bacilli > Streptococcus)
The steps and any description are KEGG's general ones. This genome's genes are matched to them by orthology.

Genes:
  SPN994039_18420: 5-formyltetrahydrofolate cyclo-ligase family protein [K01934; EC 6.3.3.2]
  dyr (SPN994039_13690): dihydrofolate reductase [K00287; EC 1.5.1.3]
  glyA (SPN994039_09120): serine hydroxymethyltransferase [K00600; EC 2.1.2.1]
  thyA (SPN994039_06050): thymidylate synthase [K00560; EC 2.1.1.45]

The pathway described above: Folate transport and metabolism - Streptococcus pneumoniae SPN994039 (serotype 3)
KEGG pathway spno04981
Class: Organismal Systems > Digestive system
